Methane metabolism in Microcystis aeruginosa PCC 9806
Subsystem of Microcystis_aeruginosa_PCC_9806_net_KBase_model (jackmeersman/ComputationalBiologyResearch), a genome-scale metabolic model of Microcystis aeruginosa PCC 9806. It holds 4 reactions and 6 genes.
The model file names no subsystems; reactions are grouped by the subsystem or pathway that their identifiers have in BiGG, VMH, KEGG or MetaCyc, so a group may be only a fragment of its pathway.

1. S-(hydroxymethyl)glutathione dehydrogenase, EC 1.-.-.-, 1.1.1.284
   NAD + S-(Hydroxymethyl)glutathione <=> NADH + H+ + S-Formylglutathione  (cytosol_0)
   Genes: kb|g.24953.CDS.4000

2. ATP:D-fructose-6-phosphate 1-phosphotransferase, EC 2.7.1.11
   ATP + D-fructose-6-phosphate <=> ADP + H+ + D-fructose-1,6-bisphosphate  (cytosol_0)
   Genes: kb|g.24953.CDS.1286 or kb|g.24953.CDS.3769

3. D-Fructose-1,6-bisphosphate 1-phosphohydrolase, EC 3.1.3.11
   H2O + D-fructose-1,6-bisphosphate => Phosphate + D-fructose-6-phosphate  (cytosol_0)
   Genes: ((kb|g.24953.CDS.4435)) or ((kb|g.24953.CDS.892))

4. D fructose 1 6 bisphosphate D glyceraldehyde 3 phosphate lyase glycerone phosphate forming, EC 4.1.2.13
   D-fructose-1,6-bisphosphate <=> Glycerone-phosphate + Glyceraldehyde3-phosphate  (cytosol_0)
   Genes: kb|g.24953.CDS.975

Genes: kb|g.24953.CDS.1286, kb|g.24953.CDS.3769, kb|g.24953.CDS.4000, kb|g.24953.CDS.4435, kb|g.24953.CDS.892, kb|g.24953.CDS.975